# Glycerolipid metabolism - Streptococcus pyogenes MGAS2096 (serotype M12)
KEGG pathway spj00561
Organism: Streptococcus pyogenes MGAS2096 (serotype M12) (Prokaryotes > Bacteria > Bacilli > Streptococcus)
Genes are placed on KEGG's reference pathway by orthology. The organism may not use every step.
Class: Metabolism > Lipid metabolism

## Reactions
* 1-Acyl-sn-glycerol 3-phosphate => Phosphatidate. Phosphatidate + CoA <=> 1-Acyl-sn-glycerol 3-phosphate + Acyl-CoA (R02241, EC 2.3.1.51). Catalysed by 1-acyl-sn-glycerol-3-phosphate acyltransferase: MGAS2096_Spy1217.
* Glycerol => sn-Glycerol 3-phosphate. ATP + Glycerol <=> ADP + sn-Glycerol 3-phosphate (R00847, EC 2.7.1.30). Catalysed by glycerol kinase: glpK (MGAS2096_Spy1404).
* Acyl phosphate + sn-Glycerol 3-phosphate => 1-Acyl-sn-glycerol 3-phosphate. Acyl phosphate + sn-Glycerol 3-phosphate <=> 1-Acyl-sn-glycerol 3-phosphate + Orthophosphate (R12241, EC 2.3.1.275). Catalysed by acyl phosphate:glycerol-3-phosphate acyltransferase: MGAS2096_Spy0782.
* 1,2-Diacyl-sn-glycerol => Phosphatidate. ATP + 1,2-Diacyl-sn-glycerol <=> ADP + Phosphatidate (R02240, EC 2.7.1.107). Catalysed by diacylglycerol kinase (ATP): MGAS2096_Spy0636.
* Diglucosyldiacylglycerol => Glycerophosphoglycoglycerolipid. Phosphatidylglycerol + Diglucosyldiacylglycerol <=> 1,2-Diacyl-sn-glycerol + Glycerophosphoglycoglycerolipid (R05081, EC 2.7.8.20). Catalysed by lipoteichoic acid synthase: MGAS2096_Spy0687.
* 1,2-Diacyl-sn-glycerol => 1,2-Diacyl-3-alpha-D-glucosyl-sn-glycerol. UDP-glucose + 1,2-Diacyl-sn-glycerol <=> UDP + 1,2-Diacyl-3-alpha-D-glucosyl-sn-glycerol (R10850, EC 2.4.1.337). Catalysed by 1,2-diacylglycerol 3-alpha-glucosyltransferase: MGAS2096_Spy0445.
* 1,2-Diacyl-3-alpha-D-glucosyl-sn-glycerol => alpha-Kojibiosyldiacylglycerol. UDP-glucose + 1,2-Diacyl-3-alpha-D-glucosyl-sn-glycerol <=> UDP + alpha-Kojibiosyldiacylglycerol (R05164, EC 2.4.1.208). Catalysed by 1,2-diacylglycerol-3-alpha-glucose alpha-1,2-glucosyltransferase: MGAS2096_Spy0444.
* alpha-Kojibiosyldiacylglycerol => Glycerophosphoglycoglycerolipid. Phosphatidylglycerol + alpha-Kojibiosyldiacylglycerol <=> 1,2-Diacyl-sn-glycerol + Glycerophosphoglycoglycerolipid (R10849, EC 2.7.8.20). Catalysed by lipoteichoic acid synthase: MGAS2096_Spy0687.
* Glycerol <=> Glycerone. Glycerol + NAD+ <=> Glycerone + NADH + H+ (R01034, EC 1.1.1.6). Catalysed by glycerol dehydrogenase: gldA (MGAS2096_Spy1775).
* D-Glycerate => 2-Phospho-D-glycerate. D-Glycerate + ATP <=> 2-Phospho-D-glycerate + ADP (R08572, EC 2.7.1.165). Catalysed by glycerate 2-kinase: MGAS2096_Spy1644.
* Acyl-[acyl-carrier protein] => Acyl phosphate. Acyl-[acyl-carrier protein] + Orthophosphate <=> Acyl phosphate + Acyl-carrier protein (R12240, EC 2.3.1.274). Catalysed by phosphate acyltransferase: plsX (MGAS2096_Spy0021).
